communityA_1414720_3_modelXA_1313290_3_model (LuisSoares/MMinte): genome-scale metabolic model of Clostridium saudiense
File communityA_1414720_3_modelXA_1313290_3_model.xml in the GitHub repository LuisSoares/MMinte.

The model has 2516 reactions, 2577 metabolites and 1452 genes. Metabolites by compartment: cytosol_0 2232, extracellular_0 209, compartment u 136.
The model file names no subsystems; reactions are grouped by the subsystem or pathway that their identifiers have in BiGG, VMH, KEGG or MetaCyc, so a group may be only a fragment of its pathway.

Subsystems (reactions, genes):
- Reactions with no subsystem: 1940, 1225
- Transport: 440, 228
- Exchange and demand reactions: 136, 0

Biomass reaction GramPositiveBiomass auto biomass: 41.2914 ATP + 0.00793966 NAD + 0.00793966 NADP + 0.00793966 CoA + 0.00793966 FAD + 0.00793966 Pyridoxal phosphate + 0.00793966 S Adenosyl L methionine + 0.261005 L Glutamate + 0.00793966 Heme + 0.00793966 Mn2 + 0.409331 Glycine + 0.00793966 Zn2 + 0.267561 L Alanine + 0.0424026 GTP + 0.323695 L Lysine + 0.148326 L Aspartate + 0.00793966 GSH + 0.00793966 Sulfate + 0.193398 L Arginine + 0.0261242 CTP + 0.261005 L Glutamine + 0.216753 L Serine + 0.00793966 TPP + 0.00793966 Cu2 + 0.113498 L Methionine + 0.0282247 UTP + 0.00793966 Ca2 + 0.0544956 L Tryptophan + 0.176189 L Phenylalanine + 41.257 H + 0.11104 L Tyrosine + 0.056954 L Cysteine + 0.00793966 Tetrahydrofolate + 0.00793966 Cl + 0.34746 L Leucine + 0.0193694 dATP + 0.00793966 Putrescine + 0.0819482 L Histidine + 0.161028 L Proline + 0.148326 L Asparagine + 0.00793966 Co2 + 0.307716 L Valine + 0.186842 L Threonine + 0.00793966 Calomide + 0.00793966 10 Formyltetrahydrofolate + 0.00793966 K + 0.00793966 Riboflavin + 0.00751014 dGTP + 0.00793966 Mg + 0.00793966 Spermidine + 0.270429 L Isoleucine + 0.00793966 5 Methyltetrahydrofolate + 0.00751014 dCTP + 0.0193694 TTP + 0.00793966 Siroheme + 0.00180606 Bactoprenyl diphosphate + 0.00793966 Fe2 + 0.00793966 fe3 + 0.00180606 tcam + 0.00793966 ACP + 0.00793966 2 Demethylmenaquinone 8 + 0.00793966 Menaquinone 8 + 0.00858713 phosphatidylethanolamine dioctadecanoyl + 0.00858713 Phosphatidylglycerol dioctadecanoyl + 0.00793966 Ubiquinone 8 + 0.00180606 Peptidoglycan polymer n subunits + 0.00180606 glycerol teichoic acid n45 linked unsubstituted + 0.00180606 glycerol teichoic acid n45 linked D ala substituted + 0.00180606 glycerol teichoic acid n45 linked glucose substituted + 0.00858713 Diisoheptadecanoylphosphatidylethanolamine + 0.00858713 Dianteisoheptadecanoylphosphatidylethanolamine + 0.00858713 Diisoheptadecanoylphosphatidylglycerol + 0.00858713 Dianteisoheptadecanoylphosphatidylglycerol + 0.00180606 Stearoyllipoteichoic acid n24 linked unsubstituted + 0.00180606 Isoheptadecanoyllipoteichoic acid n24 linked unsubstituted + 0.00180606 Anteisoheptadecanoyllipoteichoic acid n24 linked unsubstituted + 0.00180606 Stearoyllipoteichoic acid n24 linked glucose substituted + 0.00180606 Isoheptadecanoyllipoteichoic acid n24 linked glucose substituted + 0.00180606 Anteisoheptadecanoyllipoteichoic acid n24 linked glucose substituted + 0.00180606 Stearoyllipoteichoic acid n24 linked N acetyl D glucosamine + 0.00180606 Isoheptadecanoyllipoteichoic acid n24 linked N acetyl D glucosamine + 0.00180606 Anteisoheptadecanoyllipoteichoic acid n24 linked N acetyl D glucosamine + 0.00180606 Stearoyllipoteichoic acid n24 linked D alanine substituted + 0.00180606 Isoheptadecanoyllipoteichoic acid n24 linked D alanine substituted + 0.00180606 Anteisoheptadecanoyllipoteichoic acid n24 linked D alanine substituted + 0.00858713 Stearoylcardiolipin B subtilis + 0.00858713 Isoheptadecanoylcardiolipin B subtilis + 0.00858713 Anteisoheptadecanoylcardiolipin B subtilis + Protein biosynthesis + DNA replication + RNA transcription => 45.354 H2O + 41.257 ADP + 41.2491 Phosphate + 0.184905 PPi + 0.00793966 Dimethylbenzimidazole + 0.00793966 Cobinamide + Biomass + 0.00793966 apo ACP + 0.00722423 Peptidoglycan polymer n 1 subunits

Biomass reaction GramPositiveBiomass auto biomass: 41.2914 ATP + 0.00793966 NAD + 0.00793966 NADP + 0.00793966 CoA + 0.00793966 FAD + 0.00793966 Pyridoxal phosphate + 0.00793966 S Adenosyl L methionine + 0.261005 L Glutamate + 0.00793966 Heme + 0.00793966 Mn2 + 0.409331 Glycine + 0.00793966 Zn2 + 0.267561 L Alanine + 0.0424026 GTP + 0.323695 L Lysine + 0.148326 L Aspartate + 0.00793966 GSH + 0.00793966 Sulfate + 0.193398 L Arginine + 0.0261242 CTP + 0.261005 L Glutamine + 0.216753 L Serine + 0.00793966 TPP + 0.00793966 Cu2 + 0.113498 L Methionine + 0.0282247 UTP + 0.00793966 Ca2 + 0.0544956 L Tryptophan + 0.176189 L Phenylalanine + 41.257 H + 0.11104 L Tyrosine + 0.056954 L Cysteine + 0.00793966 Tetrahydrofolate + 0.00793966 Cl + 0.34746 L Leucine + 0.0171046 dATP + 0.00793966 Putrescine + 0.0819482 L Histidine + 0.161028 L Proline + 0.148326 L Asparagine + 0.00793966 Co2 + 0.307716 L Valine + 0.186842 L Threonine + 0.00793966 Calomide + 0.00793966 10 Formyltetrahydrofolate + 0.00793966 K + 0.00793966 Riboflavin + 0.00977254 dGTP + 0.00793966 Mg + 0.00793966 Spermidine + 0.270429 L Isoleucine + 0.00793966 5 Methyltetrahydrofolate + 0.00977254 dCTP + 0.0171046 TTP + 0.00793966 Siroheme + 0.00180606 Bactoprenyl diphosphate + 0.00793966 Fe2 + 0.00793966 fe3 + 0.00180606 tcam + 0.00793966 ACP + 0.00793966 2 Demethylmenaquinone 8 + 0.00793966 Menaquinone 8 + 0.00858713 phosphatidylethanolamine dioctadecanoyl + 0.00858713 Phosphatidylglycerol dioctadecanoyl + 0.00793966 Ubiquinone 8 + 0.00180606 Peptidoglycan polymer n subunits + 0.00180606 glycerol teichoic acid n45 linked unsubstituted + 0.00180606 glycerol teichoic acid n45 linked D ala substituted + 0.00180606 glycerol teichoic acid n45 linked glucose substituted + 0.00858713 Diisoheptadecanoylphosphatidylethanolamine + 0.00858713 Dianteisoheptadecanoylphosphatidylethanolamine + 0.00858713 Diisoheptadecanoylphosphatidylglycerol + 0.00858713 Dianteisoheptadecanoylphosphatidylglycerol + 0.00180606 Stearoyllipoteichoic acid n24 linked unsubstituted + 0.00180606 Isoheptadecanoyllipoteichoic acid n24 linked unsubstituted + 0.00180606 Anteisoheptadecanoyllipoteichoic acid n24 linked unsubstituted + 0.00180606 Stearoyllipoteichoic acid n24 linked glucose substituted + 0.00180606 Isoheptadecanoyllipoteichoic acid n24 linked glucose substituted + 0.00180606 Anteisoheptadecanoyllipoteichoic acid n24 linked glucose substituted + 0.00180606 Stearoyllipoteichoic acid n24 linked N acetyl D glucosamine + 0.00180606 Isoheptadecanoyllipoteichoic acid n24 linked N acetyl D glucosamine + 0.00180606 Anteisoheptadecanoyllipoteichoic acid n24 linked N acetyl D glucosamine + 0.00180606 Stearoyllipoteichoic acid n24 linked D alanine substituted + 0.00180606 Isoheptadecanoyllipoteichoic acid n24 linked D alanine substituted + 0.00180606 Anteisoheptadecanoyllipoteichoic acid n24 linked D alanine substituted + 0.00858713 Stearoylcardiolipin B subtilis + 0.00858713 Isoheptadecanoylcardiolipin B subtilis + 0.00858713 Anteisoheptadecanoylcardiolipin B subtilis + Protein biosynthesis + DNA replication + RNA transcription => 45.354 H2O + 41.257 ADP + 41.2491 Phosphate + 0.184901 PPi + 0.00793966 Dimethylbenzimidazole + 0.00793966 Cobinamide + Biomass + 0.00793966 apo ACP + 0.00722423 Peptidoglycan polymer n 1 subunits